guanosine deoxyribonucleotides de novo biosynthesis II in an organism or community that the file does not name
Subsystem of GCA_001314995.1 (dienerlab/2026_strain_course), a genome-scale metabolic model of an organism or community that the file does not name. It holds 16 reactions and 2 genes.

reaction | equation | compartment | EC | gene rule | PMID
ATP:2'-deoxy-5-hydroxymethylcytidine-5'-diphosphate phosphotransferase | ATP + 2'-Deoxy-5-hydroxymethylcytidine-5'-diphosphate ⇌ ADP + 2'-Deoxy-5-hydroxymethylcytidine-5'-triphosphate | cytosol | 2.7.4.6 | CP012938_1_3969 | -
ATP:UDP phosphotransferase | ATP + UDP ⇌ ADP + UTP | cytosol | 2.7.4.6 | CP012938_1_3969 | -
Anaerobic Uridine desoxribonucleotide-triphosphate reductase | H+ + UTP + Formate → CO2 + H2O + dUTP | cytosol | 1.1.98.6 | CP012938_1_1940 | -
ATP:dUDP phosphotransferase | ATP + dUDP ⇌ ADP + dUTP | cytosol | 2.7.4.6 | CP012938_1_3969 | -
ATP:GDP phosphotransferase | ATP + GDP ⇌ ADP + GTP | cytosol | 2.7.4.6 | CP012938_1_3969 | -
ATP:nucleoside-diphosphate phosphotransferase | ATP + NDP ⇌ ADP + NTP | cytosol | 2.7.4.6 | CP012938_1_3969 | -
ATP:CDP phosphotransferase | ATP + CDP ⇌ ADP + CTP | cytosol | 2.7.4.6 | CP012938_1_3969 | -
Anaerobic Cytosine desoxribonucleotide-triphosphate reductase | H+ + Formate + CTP → CO2 + H2O + dCTP | cytosol | 1.1.98.6 | CP012938_1_1940 | -
ATP:dCDP phosphotransferase | ATP + dCDP ⇌ ADP + dCTP | cytosol | 2.7.4.6 | CP012938_1_3969 | -
ATP:IDP phosphotransferase | ATP + IDP ⇌ ADP + ITP | cytosol | 2.7.4.6 | CP012938_1_3969 | -
ATP:dADP phosphotransferase | ATP + dADP ⇌ ADP + dATP | cytosol | 2.7.4.6 | CP012938_1_3969 | -
ATP:dGDP phosphotransferase | ATP + dGDP ⇌ ADP + dGTP | cytosol | 2.7.4.6 | CP012938_1_3969 | -
ATP:dTDP phosphotransferase | ATP + dTDP ⇌ ADP + TTP | cytosol | 2.7.4.6 | CP012938_1_3969 | -
ATP:dIDP phosphotransferase | ATP + dIDP ⇌ ADP + dITP | cytosol | 2.7.4.6 | CP012938_1_3969 | -
Anaerobic Adenosine desoxribonucleotide-triphosphate reductase | H+ + ATP + Formate → CO2 + H2O + dATP | cytosol | 1.1.98.6 | CP012938_1_1940 | -
Anaerobic Guanine desoxribonucleotide-triphosphate reductase | H+ + Formate + GTP → CO2 + H2O + dGTP | cytosol | 1.1.98.6 | CP012938_1_1940 | -